Glycerophospholipid metabolism in Kineococcus radiotolerans SRS30216 = ATCC BAA-149
Subsystem of Kineococcus radiotolerans SRS30216 (ModelSEED/ProjectNotebooks), a genome-scale metabolic model of Kineococcus radiotolerans SRS30216 = ATCC BAA-149. It holds 5 reactions and 6 genes.
The model file names no subsystems; reactions are grouped by the subsystem or pathway that their identifiers have in BiGG, VMH, KEGG or MetaCyc, so a group may be only a fragment of its pathway.

1. sn-Glycero-3-phosphocholine glycerophosphohydrolase, EC 3.1.4.2, 3.1.4.46
   H2O + Glycerophosphocholine ⇌ Choline + Glycerol-3-phosphate  (cytosol)
   Genes: peg_1241 or peg_2938 or peg_4055 or peg_2103

2. sn-Glycero-3-phosphoethanolamine glycerophosphohydrolase, EC 3.1.4.2, 3.1.4.46
   H2O + Glycerophosphoethanolamine ⇌ Aminoethanol + Glycerol-3-phosphate  (cytosol)
   Genes: peg_1241 or peg_2938 or peg_4055 or peg_2103

3. sn-Glycerol-3-phosphate:NADP+ 2-oxidoreductase, EC 1.1.1.94
   Glycerol-3-phosphate + NADP ⇌ NADPH + H+ + Glycerone-phosphate  (cytosol)
   Genes: peg_3924

4. sn-Glycerol-3-phosphate:NAD+ 2-oxidoreductase, EC 1.1.1.8, 1.1.1.94
   NAD + Glycerol-3-phosphate ⇌ NADH + H+ + Glycerone-phosphate  (cytosol)
   Genes: peg_3924

5. CTP:sn-glycerol-3-phosphate cytidylyltransferase, EC 2.7.7.39
   Glycerol-3-phosphate + CTP ⇌ PPi + CDPglycerol  (cytosol)
   Genes: GAP

Genes: peg_1241, peg_2938, peg_4055, peg_2103, peg_3924, GAP